One subsystem of The Consensus Genome-Scale Metabolic Model of Yeast (hongzhonglu/digital_cell_course), a genome-scale metabolic model of Saccharomyces cerevisiae S288C: 12 reactions and 13 genes.

- D-ribulose 5-phosphate => 2-hydroxy-3-oxobutyl phosphate + formate + H+ in the cytoplasm. 3,4-dihydroxy-2-butanone-4-phosphate synthase (EC 4.1.99.12), encoded by RIB3. PMID 12595523.
- 2-hydroxy-3-oxobutyl phosphate + 5-amino-6-(D-ribitylamino)uracil => 6,7-dimethyl-8-(1-D-ribityl)lumazine + H+ + 2 H2O + phosphate in the cytoplasm. riboflavin synthase (EC 2.5.1.78), encoded by RIB4. model.S(601,738) curated (PR #222)
- 2 6,7-dimethyl-8-(1-D-ribityl)lumazine + H+ => 5-amino-6-(D-ribitylamino)uracil + riboflavin in the cytoplasm. riboflavin synthase (EC 2.5.1.9), encoded by RIB5. model.S(601,739) curated (PR #222)
- FMN + H2O <=> phosphate + riboflavin in the cytoplasm. riboflavin-5-phosphate phosphohydrolase (EC 3.1.3.2), encoded by DIA3. added after new annotation (PR #142)
- FMN + H2O => phosphate + riboflavin in the extracellular. acid phosphatase (secreted) (EC 3.1.3.2), encoded by PHO5 or PHO11 or PHO3 or PHO12. PMID 13405892.
- ATP + FMN + H+ => diphosphate + FAD in the cytoplasm. FMN adenylyltransferase (EC 2.7.7.2), encoded by FAD1.
- FMN + 2 H+ + NADH => FMNH2 + NAD in the cytoplasm. FMN reductase (EC 1.5.1.39), encoded by LOT6. PMID 15184374. model.S(601,338) curated (PR #222)
- FMN + 2 H+ + NADPH => FMNH2 + NADP(+) in the cytoplasm. FMN reductase (EC 1.5.1.39), encoded by LOT6. PMID 15184374. model.S(601,339) curated (PR #222)
- GTP + 3 H2O => 2,5-diamino-4-hydroxy-6-(5-phosphoribosylamino)pyrimidine + diphosphate + formate + 2 H+ in the cytoplasm. GTP cyclohydrolase II (EC 3.5.4.25), encoded by RIB1.
- 2,5-diamino-4-hydroxy-6-(5-phosphoribosylamino)pyrimidine + H+ + NADPH => 2,5-diamino-6-(5-phosphono)ribitylamino-4(3H)-pyrimidinone + NADP(+) in the cytoplasm. 2,5-diamino-6-ribosylamino-4(3H)-pyrimidinone 5'-phosphate reductase (NADPH) (EC 1.1.1.302), encoded by RIB7. PMID 9068650.
- 2,5-diamino-6-(5-phosphono)ribitylamino-4(3H)-pyrimidinone + H+ + H2O => 5-amino-6-(5-phosphoribitylamino)uracil + ammonium in the cytoplasm. 2,5-diamino-6-ribitylamino-4(3H)-pyrimidinone 5'-phosphate deaminase (EC 3.5.4.26, 5.4.99.28), encoded by RIB2. PMID 9068650. KEGG ID curated (PR #220)
- 5-amino-6-(5-phosphoribitylamino)uracil + H2O => 5-amino-6-(D-ribitylamino)uracil + phosphate in the cytoplasm. pyrimidine phosphatase, no gene assigned.

Genes: RIB2, RIB7, RIB3, PHO5, PHO11, PHO3, PHO12, FAD1, LOT6, RIB1, RIB4, RIB5, DIA3

Subsystem: Riboflavin metabolism